One subsystem of 2015_09_22 (marichards/methanococcus), a genome-scale metabolic model of an organism or community that the file does not name: 10 reactions and 1 gene.

- H+ + CoA + ATP + fa3 → PPi + AMP + fa3coa in the cytosol. FACOAL150(ISO) (EC 6.2.1.3), encoded by mmp0566.
- H+ + CoA + ATP + fa6 → PPi + AMP + fa6coa in the cytosol. FACOAL160(ISO) (EC 6.2.1.3), encoded by mmp0566.
- H+ + CoA + ATP + fa11 → PPi + AMP + fa11coa in the cytosol. FACOAL170(ISO) (EC 6.2.1.3), encoded by mmp0566.
- H+ + CoA + ATP + ocdca → PPi + AMP + strcoa in the cytosol. fatty-acid--CoA ligase (octadecanoate) (EC 6.2.1.3), encoded by mmp0566.
- H+ + CoA + ATP + fa1 → PPi + AMP + fa1coa in the cytosol. FACOAL140(ISO) (EC 6.2.1.3), encoded by mmp0566.
- H+ + CoA + ATP + fa4 → PPi + AMP + fa4coa in the cytosol. FACOAL150(anteiso) (EC 6.2.1.3), encoded by mmp0566.
- H+ + CoA + ATP + fa12 → PPi + AMP + fa12coa in the cytosol. FACOAL170(anteiso) (EC 6.2.1.3), encoded by mmp0566.
- H+ + CoA + ATP + Myristic acid → PPi + AMP + Myristoyl-CoA in the cytosol. fatty-acid--CoA ligase (tetradecanoate) (EC 6.2.1.3), encoded by mmp0566.
- H+ + CoA + ATP + octadecenoate → PPi + AMP + Octadecenoyl-CoA in the cytosol. fatty-acid--CoA ligase (octadecenoate) (EC 6.2.1.3), encoded by mmp0566.
- H+ + CoA + ATP + hexadecenoate → PPi + AMP + Hexadecenoyl-CoA in the cytosol. fatty-acid--CoA ligase (hexadecenoate), peroxisomal (EC 6.2.1.3), encoded by mmp0566.

Subsystem: Unsaturated Fatty Acid Biosynthesis